Reactions with no subsystem in Syntrophothermus lipocalidus (strain DSM 12680 / TGB-C1) (part 1 of 4)
Subsystem of Path2Models BMID000000141397, a genome-scale metabolic model of Syntrophothermus lipocalidus (strain DSM 12680 / TGB-C1). It holds 499 reactions and 316 genes.

1. Coenzyme B:coenzyme M:methanophenazine oxidoreductase, EC 1.8.98.1
   coenzyme M + Coenzyme B <-> CoM-S-S-CoB(4-)  (intracellular)
   Genes: Slip_1198 or Slip_1201 or Slip_2074 or Slip_1202 or Slip_2075 or Slip_2073

2. MNXR8196_i, EC 1.8.98.1
   methanophenazine + coenzyme M + coenzyme B(3-) <-> CoM-S-S-CoB(4-) + dihydromethanophenazine  (intracellular)
   Genes: MetaCyc_GHUR_1220_MONOMER or MetaCyc_GHUR_1219_MONOMER or MetaCyc_GHUR_1222_MONOMER or MetaCyc_GHUR_2121_MONOMER

3. hydrogen:2-(2,3-dihydropentaprenyloxy)phenazine oxidoreductase, EC 1.12.2.-, 1.12.98.3
   methanophenazine + H2 <-> dihydromethanophenazine  (intracellular)
   Genes: MetaCyc_GHUR_2119_MONOMER

4. R07464
   4-methyl-5-(2-phosphonatooxyethyl)thiazole(2-) <-> C15815 + 1-deoxy-D-xylulose 5-phosphate(2-) + L-tyrosine zwitterion  (intracellular)
   Genes: Slip_0120

5. MNXR24802_i, EC 2.8.1.10
   2-iminoacetate + 1-deoxy-D-xylulose 5-phosphate(2-) + a thiocarboxy-adenylated-[ThiS-Protein] <-> a ThiS sulfur-carrier protein + 2 H2O + (R,Z)- 2-(2-carboxy-4-methylthiazol-5(2H)-ylidene)ethyl phosphate  (intracellular)

6. MNXR24017_i, EC 2.7.7.73
   diphosphate(3-) + a carboxy-adenylated-[ThiS sulfur-carrier protein] <-> a ThiS sulfur-carrier protein + ATP  (intracellular)

7. MNXR62641_i, EC 2.5.1.3
   2 H(+) + 2-Methyl-4-amino-5-hydroxymethylpyrimidine diphosphate + (R,Z)- 2-(2-carboxy-4-methylthiazol-5(2H)-ylidene)ethyl phosphate <-> diphosphate(3-) + CO(2) + thiamine(1+) monophosphate(2-)  (intracellular)
   Genes: MetaCyc_GHUR_253_MONOMER

8. pyruvate:NAD+ 2-oxidoreductase (CoA-acetylating), EC 1.2.1.-, 1.2.1.51, 1.2.4.1, 1.8.1.4, 2.3.1.12
   CoA + pyruvate + NAD(+) <-> NADH(2-) + CO(2) + acetyl-CoA(4-)  (intracellular)
   Genes: Slip_2184 or MetaCyc_GHUR_2232_MONOMER

9. Acetyl-CoA:carbon-dioxide ligase (ADP-forming), EC 6.4.1.2
   acetyl-CoA(4-) + Carboxybiotin-carboxyl-carrier protein <-> malonyl-CoA(5-) + Holo-[carboxylase]  (intracellular)
   Genes: Slip_0423 or Slip_1442 or Slip_1443

10. biotin-carboxyl-carrier-protein:carbon-dioxide ligase (ADP-forming), EC 6.3.4.14
   ATP + bicarbonate + Holo-[carboxylase] <-> Carboxybiotin-carboxyl-carrier protein + ADP + phosphate  (intracellular)
   Genes: Slip_0423 or Slip_1442 or Slip_1443

11. Tetrahydrosarcinapterin + Acetyl-CoA <=> 5-Methyl-H4SPT + CoA + CO, EC 2.3.1.-
   5,6,7,8-tetrahydrosarcinapterin + acetyl-CoA(4-) <-> 5-methyltetrahydrosarcinapterin(4-) + CoA + carbon monoxide(1+)  (intracellular)
   Genes: Slip_1564

12. MNXR63950_i, EC 2.3.1.16, 2.3.1.n11
   CoA + 3-oxo-5,6-dehydrosuberyl-CoA <-> acetyl-CoA(4-) + 2,3-dehydroadipyl-CoA  (intracellular)
   Genes: MetaCyc_GHUR_899_MONOMER

13. MNXR63951_i, EC 4.2.1.17
   H2O + 2,3-dehydroadipyl-CoA <-> 3-hydroxyadipyl-CoA  (intracellular)
   Genes: MetaCyc_GHUR_473_MONOMER or MetaCyc_GHUR_502_MONOMER or MetaCyc_GHUR_497_MONOMER or MetaCyc_GHUR_593_MONOMER

14. MNXR55229_i
   3 H(+) + acetyl-CoA(4-) + 3-hydroxyadipyl-CoA <-> CoA + 2-[(1R,6S)-1,6-dihydroxycyclohexa-2,4-dien-1-yl]acetyl-coA + 2 H2O  (intracellular)
   Genes: MetaCyc_GHUR_473_MONOMER or MetaCyc_GHUR_502_MONOMER

15. MNXR63213_i, EC 2.3.1.174
   CoA + 3-oxoadipyl-CoA(5-) <-> acetyl-CoA(4-) + succinyl-CoA  (intracellular)
   Genes: MetaCyc_GHUR_899_MONOMER

16. MNXR62144_i, EC 2.8.3.6
   succinate(2-) + 4-methyl-3-oxoadipyl-CoA <-> 4-methyl-3-oxoadipate + succinyl-CoA  (intracellular)
   Genes: MetaCyc_GHUR_1216_MONOMER

17. MNXR61631_i, EC 2.8.3.6
   3-oxoadipate + succinyl-CoA <-> 3-oxoadipyl-CoA(5-) + succinate(2-)  (intracellular)
   Genes: MetaCyc_GHUR_1216_MONOMER

18. succinate:acceptor oxidoreductase, EC 1.3.99.1
   AH2 + fumarate(2-) <-> succinate(2-) + an oxidized electron acceptor  (intracellular)
   Genes: Slip_0223 or MetaCyc_GHUR_233_MONOMER or MetaCyc_GHUR_1221_MONOMER or MetaCyc_GHUR_1414_MONOMER or MetaCyc_GHUR_1709_MONOMER

19. formate:acceptor oxidoreductase, EC 1.1.99.33
   H(+) + formate + an oxidized electron acceptor <-> CO(2) + AH2  (intracellular)
   Genes: MetaCyc_GHUR_1051_MONOMER or MetaCyc_GHUR_1456_MONOMER or MetaCyc_GHUR_1558_MONOMER

20. (R)-2-hydroxy-acid:acceptor 2-oxidoreductase, EC 1.1.99.6
   pyruvate + AH2 <-> (R)-lactate + an oxidized electron acceptor  (intracellular)
   Genes: MetaCyc_GHUR_1042_MONOMER

21. NADH:acceptor oxidoreductase, EC 1.6.99.3, 1.6.99.5
   H(+) + NADH(2-) + an oxidized electron acceptor <-> AH2 + NAD(+)  (intracellular)
   Genes: MetaCyc_GHUR_134_MONOMER or MetaCyc_GHUR_260_MONOMER or MetaCyc_GHUR_262_MONOMER or MetaCyc_GHUR_670_MONOMER or MetaCyc_GHUR_672_MONOMER or MetaCyc_GHUR_2145_MONOMER

22. MNXR62055_i, EC 1.14.-.-
   H2O + 3-demethylubiquinol-8 + an oxidized electron acceptor <-> 5-methoxy-2-methyl-3-octaprenylhydroquinone + AH2 + dioxygen  (intracellular)

23. MNXR36762_i, EC 2.1.1.201
   H(+) + 5-methoxy-2-methyl-3-octaprenylhydroquinone + S-adenosyl-L-homocysteine <-> S-adenosyl-L-methionine + 6-methoxy-2-octaprenylhydroquinone  (intracellular)

24. MNXR36761_i, EC 1.14.13.-
   H2O + NADP(+) + 6-methoxy-2-octaprenylhydroquinone <-> H(+) + 2-methoxy-6-(all-trans-octaprenyl)phenol + dioxygen + NADPH  (intracellular)

25. MNXR37261_i, EC 1.14.13.83
   H2O + NAD(+) + precorrin-3B <-> H(+) + NADH(2-) + precorrin-3A(7-) + dioxygen  (intracellular)

26. 2-Oxoglutarate dehydrogenase complex, EC 1.2.1.52, 1.2.4.2, 1.8.1.4, 2.3.1.61
   CoA + 2-oxoglutarate + NAD(+) <-> NADH(2-) + CO(2) + succinyl-CoA(5-)  (intracellular)
   Genes: Slip_0040 or Slip_0041 or Slip_0042 or Slip_0043 or Slip_1763 or Slip_1770 or Slip_1771 or Slip_1772 or Slip_1773 or Slip_2184

27. 2-oxoglutarate:[dihydrolipoyllysine-residue succinyltransferase]-lipoyllysine 2-oxidoreductase (decarboxylating, acceptor-succinylating), EC 1.2.4.2
   2 H(+) + 2-oxoglutarate + Enzyme N6-(lipoyl)lysine <-> CO(2) + [Dihydrolipoyllysine-residue succinyltransferase] S-succinyldihydrolipoyllysine  (intracellular)
   Genes: Slip_0040 or Slip_0041 or Slip_0042 or Slip_0043 or Slip_1763 or Slip_1770 or Slip_1771 or Slip_1772 or Slip_1773 or Slip_2184

28. R09094
   H(+) + formate <-> CO(2) + H2  (intracellular)
   Genes: Slip_1032 or Slip_1432 or Slip_1434 or Slip_1532 or MetaCyc_GHUR_1051_MONOMER

29. RXN-13158.c, EC 1.1.1.85
   NAD(+) + (2R,3S)-3-isopropylmalate(2-) <-> NADH(2-) + CO(2) + 4-methyl-2-oxopentanoate  (intracellular)
   Genes: Slip_2156 or MetaCyc_GHUR_2203_MONOMER

30. MNXR9219_i, EC 2.1.1.196
   2 H(+) + S-adenosyl-L-methionine + cobalt-precorrin-7 <-> CO(2) + S-adenosyl-L-homocysteine + cobalt-precorrin-8x  (intracellular)

31. MNXR37818_i
   cobalt-precorrin-8x <-> cobyrinate  (intracellular)
   Genes: MetaCyc_GHUR_945_MONOMER

32. MNXR63614_i, EC 6.3.5.11
   2 H2O + 2 ATP + 2 L-glutamine zwitterion + cobyrinate <-> 3 H(+) + 2 ADP + 2 L-glutamate + 2 phosphate + cob(II)yrinic acid a,c diamide(4-)  (intracellular)
   Genes: MetaCyc_GHUR_351_MONOMER or MetaCyc_GHUR_352_MONOMER or MetaCyc_GHUR_953_MONOMER or MetaCyc_GHUR_994_MONOMER or MetaCyc_GHUR_1769_MONOMER or MetaCyc_GHUR_2019_MONOMER or MetaCyc_GHUR_2432_MONOMER

33. MNXR62101_i, EC 1.16.8.1
   3 H(+) + flavin mononucleotide + 2 cob(I)yrinate a,c-diamide <-> FMNH2 + 2 cob(II)yrinic acid a,c diamide(4-)  (intracellular)

34. MNXR23444_i, EC 1.14.99.40
   H(+) + NADH(2-) + FMNH2 + dioxygen <-> 5,6-dimethylbenzimidazole + D-erythrose 4-phosphate(2-) + unknown + NAD(+)  (intracellular)
   Genes: MetaCyc_GHUR_849_MONOMER

35. MNXR24134_i
   selenophosphate + tRNA containing 5-methylaminomethyl-2-thiouridylate <-> tRNA containing 5-methylaminomethyl-2-selenouridine + unknown  (intracellular)
   Genes: MetaCyc_GHUR_1059_MONOMER

36. hydrogen:NAD+, ferredoxin oxidoreductase, EC 1.12.1.4
   5 H(+) + NADH(2-) + 2 reduced ferredoxin <-> 2 oxidized ferredoxin + NAD(+) + 2 H2  (intracellular)
   Genes: MetaCyc_GHUR_1559_MONOMER

37. 3-(indol-3-yl)pyruvate:ferredoxin oxidoreductase (decarboxylating,CoA-indole-acetylating), EC 1.2.7.8
   CO(2) + reduced ferredoxin + indol-3-ylacetyl-CoA(4-) <-> CoA + oxidized ferredoxin + 3-(indol-3-yl)pyruvate  (intracellular)
   Genes: MetaCyc_GHUR_1404_MONOMER

38. aldehyde:ferredoxin oxidoreductase, EC 1.2.7.5
   3 H(+) + 2 reduced ferredoxin + fatty acid anion <-> 2 oxidized ferredoxin + H2O + aldehyde  (intracellular)
   Genes: MetaCyc_GHUR_724_MONOMER or MetaCyc_GHUR_1619_MONOMER or MetaCyc_GHUR_2148_MONOMER

39. MNXR57132_i, EC 1.2.7.4
   H(+) + CO(2) + reduced ferredoxin <-> oxidized ferredoxin + H2O + carbon monoxide  (intracellular)

40. MNXR57577_i, EC 4.1.99.17
   3 H(+) + 5'-deoxyadenosine + formate + L-methionine zwitterion + 4-amino-2-methyl-5-phosphonatomethylpyrimidine(2-) + carbon monoxide <-> S-adenosyl-L-methionine + 5-amino-1-(5-phosphonato-D-ribosyl)imidazol-3-ium  (intracellular)
   Genes: MetaCyc_GHUR_254_MONOMER

41. MNXR17541_i, EC 2.1.1.-
   H(+) + S-adenosyl-L-homocysteine + cobalt-precorrin-7 <-> S-adenosyl-L-methionine + cobalt-precorrin-6B  (intracellular)

42. MNXR1262_i
   H(+) + cobalt-precorrin-6A + NADPH <-> cobalt-precorrin-6B + NADP(+)  (intracellular)
   Genes: MetaCyc_GHUR_939_MONOMER

43. MNXR64024_i, EC 1.1.1.100
   H(+) + a cis,cis-delta5,23-3-oxo-C42:2-[acp] + NADPH <-> a cis,cis-delta5,23-3-hydroxyC42:2-[acp] + NADP(+)  (intracellular)
   Genes: MetaCyc_GHUR_496_MONOMER or MetaCyc_GHUR_1471_MONOMER

44. MNXR24442_i, EC 1.1.1.100
   NADPH + a 3-oxo-behenoyl-[acp] <-> NADP(+) + a (R)-3-hydroxybehenoyl-[acp]  (intracellular)
   Genes: MetaCyc_GHUR_496_MONOMER or MetaCyc_GHUR_1471_MONOMER

45. MNXR24505_i, EC 4.2.1.-
   H2O + a trans-docos-2-enoyl-[acp] <-> a (R)-3-hydroxybehenoyl-[acp]  (intracellular)

46. MNXR19616_i, EC 1.1.1.100
   H(+) + NADPH + a 3-oxoacyl-[acp] <-> NADP(+) + a (3R)-3-hydroxyacyl-[acyl-carrier protein]  (intracellular)
   Genes: MetaCyc_GHUR_496_MONOMER or MetaCyc_GHUR_1471_MONOMER

47. MNXR19611_i, EC 4.2.1.59
   H2O + a trans-2-enoyl-[acyl-carrier protein] <-> a (3R)-3-hydroxyacyl-[acyl-carrier protein]  (intracellular)
   Genes: MetaCyc_GHUR_1468_MONOMER

48. MNXR21510_i, EC 1.1.1.100
   H(+) + a 3-oxo-pimelyl-[acp] methyl ester + NADPH <-> a 3R-hydroxypimelyl-[acp] methyl ester + NADP(+)  (intracellular)

49. MNXR64040_i, EC 1.1.1.100
   H(+) + a cis,cis-delta7,19-3-oxo-C38:2-[acp] + NADPH <-> a cis,cis-delta7,19-3-hydroxyC38:2-[acp] + NADP(+)  (intracellular)
   Genes: MetaCyc_GHUR_496_MONOMER or MetaCyc_GHUR_1471_MONOMER

50. MNXR64074_i, EC 1.1.1.100
   H(+) + a cis,cis-delta21,39-3-oxo-C58:2-[acp] + NADPH <-> a cis,cis-delta21,39-3-hydroxyC58:2-[acp] + NADP(+)  (intracellular)
   Genes: MetaCyc_GHUR_496_MONOMER or MetaCyc_GHUR_1471_MONOMER

51. MNXR64085_i, EC 1.1.1.100
   H(+) + a cis,cis-delta11,29-3-oxo-C48:2-[acp] + NADPH <-> a cis,cis-delta11,29-3-hydroxy C48:2-[acp] + NADP(+)  (intracellular)
   Genes: MetaCyc_GHUR_496_MONOMER or MetaCyc_GHUR_1471_MONOMER

52. MNXR64091_i, EC 1.1.1.100
   H(+) + a cis,cis-delta19,31-3-oxo-C50:2-[acp] + NADPH <-> a cis,cis-delta19,31-3-hydroxyC50:2-[acp] + NADP(+)  (intracellular)
   Genes: MetaCyc_GHUR_496_MONOMER or MetaCyc_GHUR_1471_MONOMER

53. MNXR20965_i, EC 1.1.1.100
   H(+) + a 3-oxo-cis-Δ7-tetradecenoyl-[acp] + NADPH <-> a 3R-hydroxy cis Δ7-tetradecenoyl-[acp] + NADP(+)  (intracellular)
   Genes: MetaCyc_GHUR_496_MONOMER or MetaCyc_GHUR_1471_MONOMER

54. MNXR20966_i, EC 4.2.1.59
   a 3R-hydroxy cis Δ7-tetradecenoyl-[acp] <-> a trans-Δ3-cis-Δ7-tetradecenoyl-[acp] + H2O  (intracellular)

55. MNXR20967_i, EC 1.3.1.10
   H(+) + a trans-Δ3-cis-Δ7-tetradecenoyl-[acp] + NADPH <-> a cis-Δ7-tetradecenoyl-[acp] + NADP(+)  (intracellular)

56. MNXR37316_i, EC 2.3.1.41
   a 3-oxo-cis-Δ9-hexadecenoyl-[acp] + CO(2) + holo-[acyl-carrier protein] <-> a cis-Δ7-tetradecenoyl-[acp] + a malonyl-[acp]  (intracellular)
   Genes: MetaCyc_GHUR_1469_MONOMER or MetaCyc_GHUR_1474_MONOMER

57. MNXR62017_i, EC 2.3.1.39
   H(+) + holo-[acyl-carrier protein] + malonyl-CoA <-> CoA + a malonyl-[acp]  (intracellular)
   Genes: MetaCyc_GHUR_1472_MONOMER

58. MNXR37931_i
   a cis-Δ3-decenoyl-[acp] + a malonyl-[acp] <-> a 3-oxo-cis-Δ5-dodecenoyl-[acp] + CO(2) + holo-[acyl-carrier protein]  (intracellular)

59. MNXR24130_i, EC 1.1.1.100
   H(+) + a 3-oxo-cis-Δ5-dodecenoyl-[acp] + NADPH <-> a 3R-hydroxy cis Δ5-dodecenoyl-[acp] + NADP(+)  (intracellular)
   Genes: MetaCyc_GHUR_496_MONOMER or MetaCyc_GHUR_1471_MONOMER

60. MNXR24131_i, EC 4.2.1.59
   a trans-Δ3-cis-Δ5-dodecenoyl-[acp] + H2O <-> a 3R-hydroxy cis Δ5-dodecenoyl-[acp]  (intracellular)
   Genes: MetaCyc_GHUR_1468_MONOMER

61. MNXR23892_i, EC 1.1.1.100
   H(+) + a 3-oxo-cis-vaccenoyl-[acp] + NADPH <-> a (R)-3-hydroxy-cis-vaccenoyl-[acp] + NADP(+)  (intracellular)

62. MNXR23893_i, EC 4.2.1.59
   a (R)-3-hydroxy-cis-vaccenoyl-[acp] <-> a cis-vaccen-2-enoyl-[acp] + H2O  (intracellular)

63. MNXR23894_i
   H(+) + a cis-vaccen-2-enoyl-[acp] + NADPH <-> a cis-vaccenoyl-[acp] + NADP(+)  (intracellular)

64. MNXR37890_i, EC 3.1.2.14
   H(+) + cis-vaccenate + holo-[acyl-carrier protein] <-> a cis-vaccenoyl-[acp] + H2O  (intracellular)

65. MNXR64031_i, EC 1.1.1.100
   H(+) + a cis,cis-delta13,25-3-oxo-C44:2-[acp] + NADPH <-> a cis,cis-delta13,25-3-hydroxyC44:2-[acp] + NADP(+)  (intracellular)
   Genes: MetaCyc_GHUR_496_MONOMER or MetaCyc_GHUR_1471_MONOMER

66. MNXR5632_i, EC 1.1.1.-, 1.1.1.42
   H(+) + oxalatosuccinate(3-) + NADPH <-> D-threo-isocitrate(3-) + NADP(+)  (intracellular)
   Genes: MetaCyc_GHUR_524_MONOMER

67. MNXR3069_i, EC 1.1.1.42
   D-threo-isocitrate(3-) + NADP(+) <-> CO(2) + 2-oxoglutarate + NADPH  (intracellular)
   Genes: MetaCyc_GHUR_524_MONOMER

68. MNXR583_i, EC 1.1.1.-
   H(+) + NADH(2-) + 2-oxoglutarate <-> (R)-2-hydroxyglutarate + NAD(+)  (intracellular)

69. MNXR58194_i, EC 2.8.3.12
   3 H(+) + acetate + 2-Hydroxyglutaryl-CoA <-> 4 H(+) + acetyl-CoA(4-) + (R)-2-hydroxyglutarate  (intracellular)
   Genes: MetaCyc_GHUR_109_MONOMER or MetaCyc_GHUR_298_MONOMER or MetaCyc_GHUR_1260_MONOMER or MetaCyc_GHUR_2025_MONOMER

70. MNXR61852_i, EC 6.4.1.2
   H(+) + ADP + phosphate + malonyl-CoA <-> acetyl-CoA(4-) + ATP + bicarbonate  (intracellular)
   Genes: MetaCyc_GHUR_434_MONOMER or MetaCyc_GHUR_1466_MONOMER

71. MNXR62331_i, EC 1.2.1.27
   H(+) + NADH(2-) + bicarbonate + propanoyl-CoA <-> CoA + H2O + NAD(+) + (S)-methylmalonate semialdehyde  (intracellular)

72. RXN-14056
   (R)-methylmalonate-semialdehyde <-> (S)-methylmalonate semialdehyde  (intracellular)

73. MNXR61936_i, EC 1.3.1.76
   2 H(+) + NADH(2-) + sirohydrochlorin <-> H(+) + precorrin-2(7-) + NAD(+)  (intracellular)
   Genes: MetaCyc_GHUR_1453_MONOMER

74. MNXR4115_i, EC 2.1.1.130
   H(+) + precorrin-3A(7-) + S-adenosyl-L-homocysteine <-> S-adenosyl-L-methionine + precorrin-2(7-)  (intracellular)
   Genes: MetaCyc_GHUR_946_MONOMER

75. MNXR63613_i, EC 4.99.1.3
   4 H(+) + cobalt-precorrin-2 <-> precorrin-2(7-) + Co(2+)  (intracellular)
   Genes: MetaCyc_GHUR_947_MONOMER

76. MNXR6043_i, EC 2.1.1.107
   S-adenosyl-L-homocysteine + precorrin-2(7-) <-> S-adenosyl-L-methionine + precorrin-1(8-)  (intracellular)
   Genes: MetaCyc_GHUR_1453_MONOMER

77. S-adenosyl-L-methionine:uroporphyrinogen-III C-methyltransferase, EC 2.1.1.107
   H(+) + S-adenosyl-L-homocysteine + precorrin-1(8-) <-> S-adenosyl-L-methionine + uroporphyrinogen III(8-)  (intracellular)
   Genes: MetaCyc_GHUR_38_MONOMER or MetaCyc_GHUR_1453_MONOMER

78. MNXR9218_i, EC 2.1.1.195
   2 H(+) + S-adenosyl-L-homocysteine + cobalt-precorrin-6A <-> S-adenosyl-L-methionine + cobalt-precorrin-5B  (intracellular)
   Genes: MetaCyc_GHUR_944_MONOMER

79. MNXR9226_i, EC 3.7.1.12
   H2O + cobalt-precorrin-5A <-> H(+) + cobalt-precorrin-5B + acetaldehyde  (intracellular)
   Genes: MetaCyc_GHUR_941_MONOMER

80. MNXR37815_i, EC 2.1.1.151
   H(+) + S-adenosyl-L-homocysteine + cobalt-precorrin-3 <-> S-adenosyl-L-methionine + cobalt-precorrin-2  (intracellular)
   Genes: MetaCyc_GHUR_946_MONOMER

81. MNXR63990_i, EC 2.8.1.8
   2 5'-deoxyadenosine + 2 L-methionine zwitterion + a [lipoyl-carrier protein] N6-lipoyl-L-lysine <-> 2 S-adenosyl-L-methionine + a [lipoyl-carrier protein] N6-octanoyl-L-lysine + 2 hydrogen sulfide  (intracellular)
   Genes: MetaCyc_GHUR_2231_MONOMER

82. MNXR63989_i, EC 2.3.1.181
   an octanoyl-[acp] + lipoylprotein <-> a [lipoyl-carrier protein] N6-octanoyl-L-lysine + holo-[acyl-carrier protein]  (intracellular)

83. MNXR63877_i
   ATP + octanoate + lipoylprotein <-> diphosphate(3-) + AMP + a [lipoyl-carrier protein] N6-octanoyl-L-lysine  (intracellular)

84. MNXR63860_i, EC 2.7.7.77
   H(+) + MoO2-molybdopterin cofactor + GTP <-> diphosphate(3-) + Mo(VI)-molybdopterin guanine dinucleotide  (intracellular)
   Genes: MetaCyc_GHUR_1507_MONOMER or MetaCyc_GHUR_1615_MONOMER

85. MNXR14612_i, EC 2.7.7.48, 2.7.7.6
   diphosphate(3-) + RNA <-> RNA + ribonucleoside triphosphate  (intracellular)
   Genes: MetaCyc_GHUR_2292_MONOMER or MetaCyc_GHUR_2293_MONOMER or MetaCyc_GHUR_2256_MONOMER

86. MNXR17217_i, EC 2.7.7.56, 2.7.7.8
   RNA + ribonucleoside diphosphate <-> RNA + phosphate  (intracellular)
   Genes: MetaCyc_GHUR_2097_MONOMER or MetaCyc_GHUR_1028_MONOMER

87. ATP:nucleoside-diphosphate phosphotransferase, EC 2.7.4.6
   H(+) + ATP + ribonucleoside diphosphate <-> ribonucleoside triphosphate + ADP  (intracellular)
   Genes: MetaCyc_GHUR_139_MONOMER

88. 2'-Deoxyribonucleoside triphosphate:oxydized-thioredoxin 2'-oxidoreductase, EC 1.17.4.2
   thioredoxin + ribonucleoside triphosphate <-> thioredoxin disulfide + H2O + 2'-deoxyribonucleoside triphosphate  (intracellular)
   Genes: MetaCyc_GHUR_831_MONOMER

89. Deoxynucleoside triphosphate:DNA deoxynucleotidyltransferase, EC 2.7.7.31, 2.7.7.49, 2.7.7.7
   2'-deoxyribonucleoside triphosphate + DNA <-> diphosphate(3-) + DNA  (intracellular)
   Genes: MetaCyc_GHUR_58_MONOMER or MetaCyc_GHUR_1017_MONOMER or MetaCyc_GHUR_1700_MONOMER or MetaCyc_GHUR_1733_MONOMER or MetaCyc_GHUR_2_MONOMER or MetaCyc_GHUR_41_MONOMER or MetaCyc_GHUR_1743_MONOMER or MetaCyc_GHUR_2188_MONOMER

90. MNXR36856_i, EC 3.1.21.3
   ATP + DNA <-> ADP + a double stranded DNA with 5'-terminal phosphate + phosphate  (intracellular)
   Genes: MetaCyc_GHUR_1145_MONOMER

91. MNXR61655_i, EC 3.1.26.4
   H2O + a RNA-DNA hybrid <-> DNA + a nucleoside monophosphate  (intracellular)
   Genes: MetaCyc_GHUR_666_MONOMER or MetaCyc_GHUR_933_MONOMER

92. MNXR38001_i, EC 3.1.13.5
   a tRNA precursor with a 5' extension and a short 3' extension <-> a tRNA precursor with a 5' extension + a nucleoside monophosphate  (intracellular)

93. MNXR37999_i, EC 2.7.7.56
   ribonucleoside diphosphate + a tRNA precursor with a 5' extension <-> a tRNA precursor with a 5' extension and a short 3' extension + phosphate  (intracellular)
   Genes: MetaCyc_GHUR_2097_MONOMER

94. MNXR24313_i, EC 3.1.26.12
   a polycistronic tRNA precursor <-> a tRNA precursor with a 5' extension and a short 3' extension + a polycistronic tRNA precursor  (intracellular)

95. MNXR37998_i, EC 3.1.13.1
   a tRNA precursor with a 5' extension and a long 3' trailer <-> a tRNA precursor with a 5' extension and a short 3' extension + a nucleoside monophosphate  (intracellular)
   Genes: MetaCyc_GHUR_1028_MONOMER

96. MNXR19665_i, EC 3.1.26.5
   a tRNA precursor with a 5' extension and a short 3' extension <-> a single-stranded RNA + a tRNA precursor with a short 3' extension  (intracellular)
   Genes: MetaCyc_GHUR_2440_MONOMER

97. MNXR19663_i, EC 3.1.26.3
   RNase III mRNA processing substrate <-> RNase III processing product mRNA + 2 a single-stranded RNA  (intracellular)
   Genes: MetaCyc_GHUR_2311_MONOMER or MetaCyc_GHUR_1311_MONOMER

98. MNXR24308_i, EC 3.1.26.5
   a tRNA precursor with a 5' extension <-> a single-stranded RNA + an uncharged tRNA  (intracellular)
   Genes: MetaCyc_GHUR_2440_MONOMER

99. MNXR38000_i, EC 2.7.7.56
   ribonucleoside diphosphate + an uncharged tRNA <-> a tRNA precursor with a short 3' extension + phosphate  (intracellular)
   Genes: MetaCyc_GHUR_2097_MONOMER

100. MNXR38002_i, EC 3.1.13.5
   a tRNA precursor with a short 3' extension <-> an uncharged tRNA + a nucleoside monophosphate  (intracellular)

101. MNXR37944_i, EC 3.1.13.1
   a tRNA precursor with a 5' extension and a long 3' trailer <-> a tRNA precursor with a 5' extension + a nucleoside monophosphate  (intracellular)
   Genes: MetaCyc_GHUR_1882_MONOMER

102. MNXR36946_i, EC 3.6.1.19
   H2O + ribonucleoside triphosphate <-> H(+) + diphosphate(3-) + a nucleoside monophosphate  (intracellular)
   Genes: MetaCyc_GHUR_2096_MONOMER or MetaCyc_GHUR_2344_MONOMER

103. MNXR61637_i, EC 3.1.11.6
   H2O + single-stranded DNA <-> a single-stranded oligodeoxyribonucleotide + a nucleoside monophosphate  (intracellular)
   Genes: MetaCyc_GHUR_444_MONOMER or MetaCyc_GHUR_443_MONOMER

104. RXN0-7023
   RNase R degradation substrate RNA: + H2O <-> a nucleoside monophosphate + a diribonucleotide:  (intracellular)
   Genes: MetaCyc_GHUR_1882_MONOMER

105. MNXR63715_i, EC 2.5.1.39
   4-hydroxybenzoate + all-trans-Heptaprenyl diphosphate <-> diphosphate(3-) + 3-heptaprenyl-4-hydroxybenzoate  (intracellular)
   Genes: MetaCyc_GHUR_1463_MONOMER

106. MNXR56197_i, EC 2.5.1.39
   H(+) + diphosphate(3-) + 3-decaprenyl-4-hydroxybenzoate <-> 4-hydroxybenzoate + all-trans-decaprenyl diphosphate  (intracellular)
   Genes: MetaCyc_GHUR_1463_MONOMER

107. MNXR21421_i, EC 2.5.1.39
   4-hydroxybenzoate + a polyisoprenyl diphosphate <-> diphosphate(3-) + a 4-hydroxy-3-polyprenylbenzoate  (intracellular)
   Genes: MetaCyc_GHUR_1463_MONOMER

108. MNXR20784_i, EC 6.3.4.5
   H(+) + canavaninosuccinate + diphosphate(3-) + AMP <-> O-ureidohomoserine + ATP + L-aspartate(1-)  (intracellular)
   Genes: MetaCyc_GHUR_2220_MONOMER

109. GTP:GTP guanylyltransferase, EC 2.7.7.65
   2 diphosphate(3-) + c-di-GMP(2-) <-> 2 GTP  (intracellular)
   Genes: MetaCyc_GHUR_510_MONOMER or MetaCyc_GHUR_529_MONOMER or MetaCyc_GHUR_1127_MONOMER or MetaCyc_GHUR_1159_MONOMER or MetaCyc_GHUR_1273_MONOMER or MetaCyc_GHUR_1334_MONOMER or MetaCyc_GHUR_1383_MONOMER

110. MNXR63935_i, EC 2.5.1.75
   Dimethylallyl diphosphate + polynucleotide <-> diphosphate(3-) + a tRNA containing N6-dimethylallyladenosine  (intracellular)
   Genes: MetaCyc_GHUR_1097_MONOMER

111. MNXR63932_i, EC 2.7.7.41
   H(+) + a 1,2-diacylglycerol-3-phosphate + CTP(3-) <-> diphosphate(3-) + a CDP-2,3,4-saturated-diacylglycerol  (intracellular)
   Genes: MetaCyc_GHUR_1010_MONOMER

112. MNXR62640_i, EC 2.5.1.3
   2 H(+) + 2-Methyl-4-amino-5-hydroxymethylpyrimidine diphosphate + 2-(2-carboxy-4-methylthiazol-5-yl)ethyl phosphate <-> diphosphate(3-) + CO(2) + thiamine(1+) monophosphate(2-)  (intracellular)
   Genes: MetaCyc_GHUR_253_MONOMER

113. MNXR22038_i
   H(+) + a reduced hydrogenase 3 + CO(2) <-> an oxidized hydrogenase 3 + formate  (intracellular)
   Genes: MetaCyc_GHUR_1051_MONOMER or MetaCyc_GHUR_1456_MONOMER or MetaCyc_GHUR_1558_MONOMER

114. MNXR62576_i
   2 H(+) + a reduced hydrogenase 3 <-> an oxidized hydrogenase 3 + H2  (intracellular)

115. hydrogen:ferredoxin oxidoreductase, EC 1.12.7.2, 1.12.99.-
   2 H(+) + reduced ferredoxin <-> oxidized ferredoxin + H2  (intracellular)
   Genes: MetaCyc_GHUR_135_MONOMER or MetaCyc_GHUR_556_MONOMER or MetaCyc_GHUR_1559_MONOMER or MetaCyc_GHUR_1560_MONOMER

116. L-glutamate:ferredoxin oxidoreductase (deaminating), EC 1.4.7.1
   3 H(+) + NH4(+) + 2 reduced ferredoxin + 2-oxoglutarate <-> 2 oxidized ferredoxin + H2O + L-glutamate  (intracellular)
   Genes: MetaCyc_GHUR_2123_MONOMER or MetaCyc_GHUR_2150_MONOMER

117. MNXR37110_i, EC 6.3.2.17
   ATP + an N10-formyl-tetrahydrofolate + L-glutamate <-> ADP + an N10-formyl-tetrahydrofolate + phosphate  (intracellular)

118. MNXR22734_i, EC 6.3.4.3
   ADP + an N10-formyl-tetrahydrofolate + phosphate <-> a tetrahydrofolate-glutamate + ATP + formate  (intracellular)
   Genes: MetaCyc_GHUR_140_MONOMER

119. GTP 7,8-8,9-dihydrolase, EC 3.5.4.16
   H2O + GTP <-> H(+) + formate + 7,8-dihydroneopterin 3'-triphosphate(4-)  (intracellular)
   Genes: MetaCyc_GHUR_1232_MONOMER

120. Formyl-L-methionyl peptide amidohydrolase, EC 3.5.1.88
   H2O + formyl-L-methionyl peptide <-> H(+) + formate + methionyl peptide  (intracellular)
   Genes: MetaCyc_GHUR_878_MONOMER

121. glycinamide ribonucleotide transformylase, EC 2.1.2.-
   H(+) + N(2)-formyl-N(1)-(5-phospho-D-ribosyl)glycinamide(2-) + ADP + phosphate <-> ATP + formate + N(1)-(5-phospho-D-ribosyl)glycinamide(1-)  (intracellular)